Pantothenate and CoA Biosynthesis in Saccharomyces cerevisiae S288C
Subsystem of S. cerevisiae iND750 (Midnighter/pyorganism), a genome-scale metabolic model of Saccharomyces cerevisiae S288C. It holds 16 reactions and 9 genes.

1. acyl carrier protein synthase, mitochondrial (ACPSm), EC 3, 3.6.1.-
   CoA + H2O => 2 H+ + Pantetheine 4'-phosphate + Adenosine 3',5'-bisphosphate  (mitochondria)
   Genes: PPT2

2. panthetheine-phosphate adenylyltransferase (PTPATim), EC 2.7.7.3
   ATP + H+ + Pantetheine 4'-phosphate => Dephospho-CoA + Diphosphate  (mitochondria)

3. dephospho-CoA kinase, mitochondrial (DPCOAKm), EC 2.7.1.24
   ATP + Dephospho-CoA => ADP + CoA + H+  (mitochondria)

4. adenosylmethionine-8-amino-7-oxononanoate transaminase (AMAOTr), EC 2.6.1.62
   8-Amino-7-oxononanoate + S-Adenosyl-L-methionine <=> S-Adenosyl-4-methylthio-2-oxobutanoate + 7,8-Diaminononanoate  (cytosol)
   Genes: BIO3

5. dethiobiotin synthase (DBTSr), EC 6.3.3.3
   ATP + CO2 + 7,8-Diaminononanoate <=> ADP + Dethiobiotin + 3 H+ + Phosphate  (cytosol)
   Genes: BIO4

6. biotin synthase (BTSr), EC 2.8.1.6
   Dethiobiotin + Sulfur <=> Biotin + 2 H+  (cytosol)
   Genes: BIO2

7. aspartate 1-decarboxylase (ASP1DC), EC 4.1.1.11
   L-Aspartate + H+ => beta-Alanine + CO2  (cytosol)

8. pantothenate synthase (PANTS), EC 6.3.2.1
   beta-Alanine + ATP + (R)-Pantoate => AMP + H+ + (R)-Pantothenate + Diphosphate  (cytosol)
   Genes: PAN6

9. pantothenate kinase (PNTK), EC 2.7.1.33
   ATP + (R)-Pantothenate => D-4'-Phosphopantothenate + ADP + H+  (cytosol)
   Genes: CAB1

10. phosphopantothenate-cysteine ligase (PPNCL2), EC 6.3.2.5
   D-4'-Phosphopantothenate + CTP + L-Cysteine => N-((R)-4-Phosphopantothenoyl)-L-cysteine + CMP + H+ + Diphosphate  (cytosol)

11. phosphopantothenoylcysteine decarboxylase (PPCDC), EC 4.1.1.36
   N-((R)-4-Phosphopantothenoyl)-L-cysteine + H+ => CO2 + Pantetheine 4'-phosphate  (cytosol)

12. pantetheine-phosphate adenylyltransferase (PTPATi), EC 2.7.7.3
   ATP + H+ + Pantetheine 4'-phosphate => Dephospho-CoA + Diphosphate  (cytosol)

13. dephospho-CoA kinase (DPCOAK), EC 2.7.1.24
   ATP + Dephospho-CoA => ADP + CoA + H+  (cytosol)

14. _2-dehydropantoate 2-reductase, mitochondrial (DPRm), EC 1.1.1.169
   2-Dehydropantoate + H+ + NADPH => NADP+ + (R)-Pantoate  (mitochondria)
   Genes: ILV5

15. _3-methyl-2-oxobutanoate hydroxymethyltransferase (MOHMT), EC 2.1.2.11
   3-Methyl-2-oxobutanoate + H2O + 5,10-Methylenetetrahydrofolate => 2-Dehydropantoate + 5,6,7,8-Tetrahydrofolate  (cytosol)
   Genes: ECM31

16. _2-dehydropantoate 2-reductase (DPR), EC 1.1.1.169
   2-Dehydropantoate + H+ + NADPH => NADP+ + (R)-Pantoate  (cytosol)
   Genes: PAN5

Genes: PPT2, BIO3, BIO2, BIO4, PAN5, ILV5, ECM31, PAN6, CAB1